Alternate Carbon Metabolism in an organism or community that the file does not name
Subsystem of MPB_bin_000002 (msysbio/microbetag), a genome-scale metabolic model of an organism or community that the file does not name. It holds 38 reactions and 26 genes.
The model file names no subsystems; reactions are grouped by the subsystem or pathway that their identifiers have in BiGG, VMH, KEGG or MetaCyc, so a group may be only a fragment of its pathway.

- 3-Hydroxypropanal + H+ + Nicotinamide adenine dinucleotide phosphate - reduced ⇌ 1,3-Propanediol + Nicotinamide adenine dinucleotide phosphate in the cytosol. 1,3-propanediol dehydrogenase, encoded by MPB_bin_000002_contig_000001_1904.
- 1,4-alpha-D-glucan → Maltohexaose in the cytosol. Alpha-amylase, encoded by MPB_bin_000002_contig_000001_1127.
- Maltohexaose + Phosphate ⇌ D-Glucose 1-phosphate + Maltopentaose in the cytosol. Maltodextrin phosphorylase (maltohexaose) (EC 2.4.1.1), no gene assigned.
- Maltopentaose + Phosphate ⇌ D-Glucose 1-phosphate + Maltotetraose in the cytosol. Maltodextrin phosphorylase (maltopentaose) (EC 2.4.1.1), no gene assigned.
- D-Glucose 1-phosphate ⇌ D-Glucose 6-phosphate in the cytosol. Phosphoglucomutase (EC 5.4.2.2, 5.4.2.5, 5.4.2.8), encoded by MPB_bin_000002_contig_000001_1477 or MPB_bin_000002_contig_000001_1853.
- Maltotetraose → Maltosyltrehalose in the cytosol. Maltooligosyltrehalose synthase (maltotetraose), no gene assigned.
- H2O + Maltosyltrehalose → Maltose + Trehalose in the cytosol. Maltooligosyltrehalose trehalohydrolase (maltosyltrehalose), no gene assigned.
- Phosphate + Trehalose → D-Glucose 1-phosphate + D-Glucose in the cytosol. TREP, no gene assigned.
- D-Glucose ⇌ D-Fructose in the cytosol. Xylose isomerase (EC 5.3.1.5), no gene assigned.
- N-acetylmuramate 6-phosphate + H2O → N-Acetyl-D-glucosamine 6-phosphate + D-Lactate in the cytosol. N-acetylmuramate 6-phosphate hydrolase (EC 4.2.1.126), no gene assigned.
- Methanol + Nicotinamide adenine dinucleotide ⇌ Formaldehyde + H+ + Nicotinamide adenine dinucleotide - reduced in the cytosol. Alcohol dehydrogenase (methanol) (EC 1.1.1.244), no gene assigned.
- D-Glyceraldehyde + H+ + Nicotinamide adenine dinucleotide - reduced ⇌ Glycerol + Nicotinamide adenine dinucleotide in the cytosol. Alcohol dehydrogenase (glycerol) (EC 1.1.1.21, 1.1.1.72), encoded by MPB_bin_000002_contig_000001_442.
- H2O + Nicotinamide adenine dinucleotide phosphate + Propanal → 2 H+ + Nicotinamide adenine dinucleotide phosphate - reduced + Propionate (n-C3:0) in the cytosol. Aldehyde dehydrogenase (propanal, NADP), encoded by MPB_bin_000002_contig_000001_1904.
- ADP + Propanoyl phosphate ⇌ ATP + Propionate (n-C3:0) in the cytosol. Propionate kinase (EC 2.7.2.15), encoded by MPB_bin_000002_contig_000001_1507 or MPB_bin_000002_contig_000001_1508.
- Cyclic diguanosine monophosphate + H2O → 5-Phosphoguanylyl(3->5)guanosine + H+ in the cytosol. 3,5-cyclic-nucleotide phosphodiesterase, encoded by MPB_bin_000002_contig_000001_1271 or MPB_bin_000002_contig_000001_670 or MPB_bin_000002_contig_000001_71 or MPB_bin_000002_contig_000001_986.
- 2,5-diketo-D-gluconate + H+ + Nicotinamide adenine dinucleotide phosphate - reduced → 2-Dehydro-L-gulonate + Nicotinamide adenine dinucleotide phosphate in the cytosol. 2,5-diketo-D-gluconate reductase, encoded by MPB_bin_000002_contig_000001_1906.
- 2-Dehydro-L-gulonate + H+ + Nicotinamide adenine dinucleotide - reduced → D-Gluconate + Nicotinamide adenine dinucleotide in the cytosol. 2-Dehydro-L-gulonate reductase to gluconate (NADH), no gene assigned.
- D-Fructose 1-phosphate + H2O → D-Fructose + Phosphate in the cytosol. D-fructose 1-phosphate phosphatase, encoded by MPB_bin_000002_contig_000001_1412.
- D-Fructose 6-phosphate + H2O → D-Fructose + Phosphate in the cytosol. D-fructose 6-phosphate phosphatase, encoded by MPB_bin_000002_contig_000001_1367 or MPB_bin_000002_contig_000001_1412.
- Glycerol 3-phosphate + Nicotinamide adenine dinucleotide phosphate ⇌ Dihydroxyacetone phosphate + H+ + Nicotinamide adenine dinucleotide phosphate - reduced in the cytosol. Glycerol-3-phosphate dehydrogenase (NADP) (EC 1.1.1.94), encoded by MPB_bin_000002_contig_000001_1755.
- ATP + D-Galactose ⇌ ADP + Alpha-D-Galactose 1-phosphate + H+ in the cytosol. Galactokinase (EC 2.7.1.6), encoded by MPB_bin_000002_contig_000001_1098.
- Gamma-glutamyl-gamma aminobutyric acid + H2O → 4-Aminobutanoate + L-Glutamate in the cytosol. Gamma-glutamyl-gamma-aminobutyric acid hydrolase (EC 3.5.1.94), encoded by MPB_bin_000002_contig_000001_1357.
- ATP + L-Glutamate + Putrescine → ADP + Gamma-glutamyl-putrescine + H+ + Phosphate in the cytosol. Gamma glutamyl putrescine synthase (EC 6.3.1.11), no gene assigned.
- Gamma-glutamyl-putrescine + H2O + O2 → Gamma-glutamyl-gamma-butyraldehyde + Hydrogen peroxide + Ammonium in the cytosol. Gamma glutamyl putrescine oxidase, no gene assigned.
- H2O + L-Lactaldehyde + Nicotinamide adenine dinucleotide → 2 H+ + L-Lactate + Nicotinamide adenine dinucleotide - reduced in the cytosol. Lactaldehyde dehydrogenase (EC 1.2.1.22), encoded by MPB_bin_000002_contig_000001_1711.
- H+ + L-Lactaldehyde + Nicotinamide adenine dinucleotide - reduced ⇌ (S)-Propane-1,2-diol + Nicotinamide adenine dinucleotide in the cytosol. Lacaldehyde reductase (S-propane-1,2-diol forming) (EC 1.1.1.77), encoded by MPB_bin_000002_contig_000001_1709.
- 2-Oxobutanoate + Coenzyme A → Formate + Propanoyl-CoA in the cytosol. 2-Oxobutanoate formate lyase (EC 2.3.1.54), encoded by MPB_bin_000002_contig_000001_446 or MPB_bin_000002_contig_000001_447.
- Phosphate + Propanoyl-CoA → Coenzyme A + Propanoyl phosphate in the cytosol. Phosphate acetyltransferase (EC 2.3.1.222, 2.3.1.8), encoded by MPB_bin_000002_contig_000001_1506.
- D-Mannose 1-phosphate ⇌ D-Mannose 6-phosphate in the cytosol. Phosphomannomutase (EC 5.4.2.8), encoded by MPB_bin_000002_contig_000001_589.
- H2O + D-Mannose 6-phosphate → D-Mannose + Phosphate in the cytosol. Mannose 6-phosphate phosphatase, encoded by MPB_bin_000002_contig_000001_1367 or MPB_bin_000002_contig_000001_1412.
- ATP + D-Mannose → ADP + H+ + D-Mannose 6-phosphate in the cytosol. Hexokinase (D-mannose:ATP) (EC 2.7.1.1, 2.7.1.7), no gene assigned.
- 2-Deoxy-D-ribose 1-phosphate ⇌ 2-Deoxy-D-ribose 5-phosphate in the cytosol. Phosphopentomutase 2 (deoxyribose) (EC 5.4.2.7), no gene assigned.
- 2-Deoxy-D-ribose 5-phosphate → Acetaldehyde + Glyceraldehyde 3-phosphate in the cytosol. Deoxyribose-phosphate aldolase (EC 4.1.2.4), no gene assigned.
- Acetaldehyde + H2O + Nicotinamide adenine dinucleotide → Acetate + 2 H+ + Nicotinamide adenine dinucleotide - reduced in the cytosol. Aldehyde dehydrogenase (acetaldehyde, NAD) (EC 1.2.1.3, 1.2.1.5), encoded by MPB_bin_000002_contig_000001_1711.
- Acetaldehyde + H2O + Nicotinamide adenine dinucleotide phosphate → Acetate + 2 H+ + Nicotinamide adenine dinucleotide phosphate - reduced in the cytosol. Aldehyde dehydrogenase (acetaldehyde, NADP) (EC 1.2.1.-, 1.2.1.4, 1.2.1.5), encoded by MPB_bin_000002_contig_000001_1904.
- UDPglucose ⇌ UDPgalactose in the cytosol. UDPglucose 4-epimerase (EC 5.1.3.2), encoded by MPB_bin_000002_contig_000001_1453 or MPB_bin_000002_contig_000001_1460.
- H2O + Alpha-D-Ribose 5-phosphate → Phosphate + D-Ribose in the cytosol. Ribose 5-phosphate phosphatase, encoded by MPB_bin_000002_contig_000001_1412.
- ATP + D-Ribose → ADP + H+ + Alpha-D-Ribose 5-phosphate in the cytosol. Ribokinase (EC 2.7.1.15), encoded by MPB_bin_000002_contig_000001_1604.